1415775.6 (emmamglass/Bacterial_Pathogens_GENRE_Database): Peptidoglycan biosynthesis
Organism: Clostridium baratii str. Sullivan
9 reactions and 18 genes.
The model file names no subsystems; reactions are grouped by the subsystem or pathway that their identifiers have in BiGG, VMH, KEGG or MetaCyc, so a group may be only a fragment of its pathway.
The model names genes by KEGG entries, such as dax:FDQ92_04305. These are probably homologs, not this organism's own genes.

1. [Poly-N-Acetyl-D-Glucosaminyl-(1->4)-(N-Acetyl-D-Muramoylpentapeptide)]-Diphosphoundecaprenol:[N-Acetyl-D-Glucosaminyl-(1->4)-N-Acetyl-D-Muramoylpentapeptide]-Diphosphoundecaprenol Polysaccharidetransferase (rxn06718_c), EC 2.4.1.129
   Bactoprenyl diphosphate -> Undecaprenyl-diphospho-N-acetylmuramoyl--N-acetylglucosamine-L-ala-D-glu-meso-2-6-diaminopimeloyl-D-ala-D-ala  (cytosol)
   Genes: dax:FDQ92_04305 or cbv:U729_772 or eac:EAL2_c08140 or cpy:Cphy_1337 or noa:BKM31_45110 or spoa:EQM13_12500 or aba:Acid345_1065

2. Udp-N-Acetyl-D-Glucosamine:Undecaprenyl-Diphospho-N-Acetylmuramoyl-L-Alanyl-Gamma-D-Glutamyl-Meso-2,6-Diaminopimeloyl-D-Alanyl-D-Alanine 4-Beta-N-Acetylglucosaminlytransferase (rxn03408_c), EC 2.4.1.227
   Undecaprenyl-diphospho-N-acetylmuramoyl-L-alanyl-D-glutamyl-meso-2-6-diaminopimeloyl-D-alanyl-D-alanine + UDP-N-acetylglucosamine <-> Undecaprenyl-diphospho-N-acetylmuramoyl--N-acetylglucosamine-L-ala-D-glu-meso-2-6-diaminopimeloyl-D-ala-D-ala + UDP  (cytosol)
   Genes: lxy:O159_16300 or cbv:U729_97

3. Udp-N-Acetylmuramoyl-L-Alanyl-D-Glutamyl-L-Lysine:Alanyl-D-Alanine Ligase (Adp-Forming) (rxn03140_c), EC 6.3.2.10
   UDP-N-acetylmuramoyl-L-alanyl-D-glutamyl-L-lysine + ATP + Ala-Ala <-> UDP-N-acetylmuramoyl-L-alanyl-D-glutamyl-L-lysyl-D-alanyl-D-alanine + ADP + Phosphate + H+  (cytosol)
   Genes: halk:CUU95_12670 or dsf:UWK_01734 or cbv:U729_2871 or hmo:HM1_1592 or slac:SKTS_14590

4. Undecaprenyl-diphosphate phosphohydrolase (rxn03901_c), EC 3.6.1.27
   Bactoprenyl diphosphate + H2O -> Phosphate + 2 H+ + Undecaprenylphosphate  (cytosol)
   Genes: cbv:U729_2021 or psed:DM292_00360 or cbv:U729_1180

5. Udpmurac(Oyl-L-Ala-D-Gamma-Glu-L-Lys-D-Ala-D-Ala):Undecaprenyl-Phosphate Phospho-N-Acetylmuramoyl-Pentapeptide-Transferase (rxn03903_c), EC 2.7.8.13
   Undecaprenylphosphate + UDPMurAc(oyl-L-Ala-D-gamma-Glu-L-Lys-D-Ala-D-Ala) <-> MurAc(oyl-L-Ala-D-gamma-Glu-L-Lys-D-Ala-D-Ala)-diphospho- undecaprenol + UMP  (cytosol)
   Genes: cbv:U729_2870

6. Udp-N-Acetylmuramoyl-L-Alanyl-Gamma-D-Glutamyl-Meso-2,6-Diaminopimeloyl-D-Alanyl-D-Alanine:Undecaprenyl-Phosphate Phospho-N-Acetylmuramoyl-Pentapeptide-Transferase (rxn03904_c), EC 2.7.8.13
   Undecaprenylphosphate + UDP-N-acetylmuramoyl-L-alanyl-D-glutamyl-6-carboxy-L-lysyl-D-alanyl- D-alanine <-> Undecaprenyl-diphospho-N-acetylmuramoyl-L-alanyl-D-glutamyl-meso-2-6-diaminopimeloyl-D-alanyl-D-alanine + UMP  (cytosol)
   Genes: cbv:U729_2870

7. Udp-N-Acetyl-D-Glucosamine:N-Acetyl-Alpha-D-Muramyl(Oyl-L-Ala-Gamma-D-Glu-L-Lys-D-Ala-D-Ala)-Diphosphoundecaprenol 4-Beta-N-Acetylglucosaminlytransferase (rxn03933_c), EC 2.4.1.227
   UDP-N-acetylglucosamine + MurAc(oyl-L-Ala-D-gamma-Glu-L-Lys-D-Ala-D-Ala)-diphospho- undecaprenol <-> Undecaprenyl-diphospho-N-acetylmuramoyl-(N-acetylglucosamine)-L-alanyl-gamma-D-glutamyl-L-lysyl-D-alanyl-D-alanine + UDP  (cytosol)
   Genes: lxy:O159_16300 or cbv:U729_97

8. UDP-N-acetylmuramoyl-L-alanyl-D-glutamate:L-lysine ligase (rxn02010_c), EC 6.3.2.7
   ATP + L-Lysine + UDP-N-acetylmuramoyl-L-alanyl-D-glutamate -> UDP-N-acetylmuramoyl-L-alanyl-gamma-D-glutamyl-L-lysine + ADP + Phosphate + H+  (cytosol)

9. UDP-N-acetylmuramoyl-L-alanyl-D-glutamyl-L-lysine:alanyl-D-alanine (rxn03141_c), EC 6.3.2.10
   ATP + Ala-Ala + UDP-N-acetylmuramoyl-L-alanyl-gamma-D-glutamyl-L-lysine -> UDPMurAc(oyl-L-Ala-D-gamma-Glu-L-Lys-D-Ala-D-Ala) + ADP + Phosphate + H+  (cytosol)